One subsystem of 1236608.7 (emmamglass/PATHGENN), a genome-scale metabolic model of Moraxella catarrhalis BBH18: 6 reactions and 7 genes.
The model file names no subsystems; reactions are grouped by the subsystem or pathway that their identifiers have in BiGG, VMH, KEGG or MetaCyc, so a group may be only a fragment of its pathway.
Gene identifiers with a prefix, such as cari:FNU76_10650, appear to be sequence matches in KEGG and can belong to other species.

1. Undecaprenyl-diphosphate phosphohydrolase, EC 3.6.1.27
   Bactoprenyl diphosphate + H2O → Undecaprenylphosphate + Phosphate + 2 H+  (cytosol)
   Genes: cari:FNU76_10650 or tmai:FVE67_06405 or mct:MCR_1340

2. Udpmurac(Oyl-L-Ala-D-Gamma-Glu-L-Lys-D-Ala-D-Ala):Undecaprenyl-Phosphate Phospho-N-Acetylmuramoyl-Pentapeptide-Transferase, EC 2.7.8.13
   UDPMurAc(oyl-L-Ala-D-gamma-Glu-L-Lys-D-Ala-D-Ala) + Undecaprenylphosphate ⇌ MurAc(oyl-L-Ala-D-gamma-Glu-L-Lys-D-Ala-D-Ala)-diphospho- undecaprenol + UMP  (cytosol)
   Genes: mct:MCR_1773

3. Udp-N-Acetylmuramoyl-L-Alanyl-Gamma-D-Glutamyl-Meso-2,6-Diaminopimeloyl-D-Alanyl-D-Alanine:Undecaprenyl-Phosphate Phospho-N-Acetylmuramoyl-Pentapeptide-Transferase, EC 2.7.8.13
   Undecaprenylphosphate + UDP-N-acetylmuramoyl-L-alanyl-D-glutamyl-6-carboxy-L-lysyl-D-alanyl- D-alanine ⇌ Undecaprenyl-diphospho-N-acetylmuramoyl-L-alanyl-D-glutamyl-meso-2-6-diaminopimeloyl-D-alanyl-D-alanine + UMP  (cytosol)
   Genes: mct:MCR_1773

4. Udp-N-Acetyl-D-Glucosamine:Undecaprenyl-Diphospho-N-Acetylmuramoyl-L-Alanyl-Gamma-D-Glutamyl-Meso-2,6-Diaminopimeloyl-D-Alanyl-D-Alanine 4-Beta-N-Acetylglucosaminlytransferase, EC 2.4.1.227
   Undecaprenyl-diphospho-N-acetylmuramoyl-L-alanyl-D-glutamyl-meso-2-6-diaminopimeloyl-D-alanyl-D-alanine + UDP-N-acetylglucosamine ⇌ Undecaprenyl-diphospho-N-acetylmuramoyl--N-acetylglucosamine-L-ala-D-glu-meso-2-6-diaminopimeloyl-D-ala-D-ala + UDP  (cytosol)
   Genes: mct:MCR_0280

5. Udp-N-Acetyl-D-Glucosamine:N-Acetyl-Alpha-D-Muramyl(Oyl-L-Ala-Gamma-D-Glu-L-Lys-D-Ala-D-Ala)-Diphosphoundecaprenol 4-Beta-N-Acetylglucosaminlytransferase, EC 2.4.1.227
   UDP-N-acetylglucosamine + MurAc(oyl-L-Ala-D-gamma-Glu-L-Lys-D-Ala-D-Ala)-diphospho- undecaprenol ⇌ Undecaprenyl-diphospho-N-acetylmuramoyl-(N-acetylglucosamine)-L-alanyl-gamma-D-glutamyl-L-lysyl-D-alanyl-D-alanine + UDP  (cytosol)
   Genes: mct:MCR_0280

6. Udp-N-Acetylmuramoyl-L-Alanyl-D-Glutamyl-L-Lysine:Alanyl-D-Alanine Ligase (Adp-Forming), EC 6.3.2.10
   UDP-N-acetylmuramoyl-L-alanyl-D-glutamyl-L-lysine + ATP + Ala-Ala ⇌ UDP-N-acetylmuramoyl-L-alanyl-D-glutamyl-L-lysyl-D-alanyl-D-alanine + ADP + Phosphate + H+  (cytosol)
   Genes: mct:MCR_1774 or net:Neut_0908

Genes: cari:FNU76_10650, tmai:FVE67_06405, mct:MCR_1340, mct:MCR_1774, net:Neut_0908, mct:MCR_1773, mct:MCR_0280

Subsystem: Peptidoglycan biosynthesis